Carnobacterium_maltaromaticum_A41_bc85__testmultiplegenomes.RAST.fbamodel (TheMEMOLab/SalmonMicrobialGenomeAtlas_SMGA): Butanoate metabolism
Organism: Carnobacterium maltaromaticum
4 reactions and 4 genes.
The model file names no subsystems; reactions are grouped by the subsystem or pathway that their identifiers have in BiGG, VMH, KEGG or MetaCyc, so a group may be only a fragment of its pathway.

1. Butanoyl-CoA:acetate CoA-transferase (rxn00875_c0), EC 2.8.3.8
   Acetate + Butyryl-CoA → Acetyl-CoA + Butyrate  (cytosol_0)
   Genes: Carnobacterium_maltaromaticum_A41_bc85__testmultiplegenomes.RAST.CDS.1044

2. rxn02527 (rxn02527_c0), EC 1.1.1.-
   NADH + H+ + Butanal → NAD + n-Butanol  (cytosol_0)
   Genes: Carnobacterium_maltaromaticum_A41_bc85__testmultiplegenomes.RAST.CDS.1292

3. S 2 Hydroxy 2 methyl 3 oxobutanoate carboxy lyase (rxn15383_c0), EC 4.1.1.5
   H+ + (2S)-2-hydroxy-2-methyl-3-oxobutanoate → CO2 + (-)-acetoin  (cytosol_0)
   Genes: Carnobacterium_maltaromaticum_A41_bc85__testmultiplegenomes.RAST.CDS.1436

4. Acetoacetate:CoA ligase (AMP-forming) (rxn00988_c0), EC 6.2.1.16
   ATP + CoA + Acetoacetate → PPi + AMP + H+ + Acetoacetyl-CoA  (cytosol_0)
   Genes: Carnobacterium_maltaromaticum_A41_bc85__testmultiplegenomes.RAST.CDS.204